Fischerella-sp-NIES-3754 (paromita98/RECONSTRUCTION-OF-GENOME-SCALE-METABOLIC-MODEL): anandamide biosynthesis II
Organism: an organism or community that the file does not name
17 reactions and 1 gene.

reaction | equation | compartment | EC | gene rule | PMID
Acyl-CoA:2-acyl-sn-glycerol-3-phosphate O-acyltransferase | Acyl-CoA + 2-Acyl-sn-glycerol 3-phosphate -> H+ + CoA + 1,2-diacyl-sn-glycerol 3-phosphate | cytosol | 2.3.1.51 | NZ_AP017305_1_261371_260706 | -
1-tetradecanoyl-sn-glycerol 3-phosphate O-acyltransferase (n-C12:0) | H+ + Dodecanoyl-ACP + 1-dodecanoyl-sn-glycerol 3-phosphate -> ACP + 1,2-didodecanoyl-sn-glycerol 3-phosphate | cytosol | 2.3.1.51 | NZ_AP017305_1_261371_260706 | -
1-tetradecanoyl-sn-glycerol 3-phosphate O-acyltransferase (n-C14:0) | H+ + Myristoyl-ACP + 1-tetradecanoyl-sn-glycerol 3-phosphate <-> ACP + 1,2-ditetradecanoyl-sn-glycerol 3-phosphate | cytosol | 2.3.1.51 | NZ_AP017305_1_261371_260706 | -
1-tetradec-7-enoyl-sn-glycerol 3-phosphate O-acyltransferase (n-C14:1) | Tetradecenoyl-ACP + 1-tetradec-7-enoyl-sn-glycerol 3-phosphate -> ACP + 1,2-ditetradec-7-enoyl-sn-glycerol 3-phosphate | cytosol | 2.3.1.51 | NZ_AP017305_1_261371_260706 | -
1-hexadecanoyl-sn-glycerol 3-phosphate O-acyltransferase (n-C16:0) | Palmitoyl-ACP + 1-hexadecanoyl-sn-glycerol 3-phosphate -> ACP + 1,2-dihexadecanoyl-sn-glycerol 3-phosphate | cytosol | 2.3.1.51 | NZ_AP017305_1_261371_260706 | -
1-hexadec-7-enoyl-sn-glycerol 3-phosphate O-acyltransferase (n-C16:1) | Hexadecenoyl-ACP + 1-hexadec-9-enoyl-sn-glycerol 3-phosphate -> ACP + 1,2-dihexadec-9-enoyl-sn-glycerol 3-phosphate | cytosol | 2.3.1.51 | NZ_AP017305_1_261371_260706 | -
1-octadecanoyl-sn-glycerol 3-phosphate O-acyltransferase (n-C18:0) | H+ + Octadecanoyl-ACP + 1-octadecanoyl-sn-glycerol 3-phosphate -> ACP + 1,2-dioctadecanoyl-sn-glycerol 3-phosphate | cytosol | 2.3.1.51 | NZ_AP017305_1_261371_260706 | -
1-octadec-7-enoyl-sn-glycerol 3-phosphate O-acyltransferase (n-C18:1) | Octadecenoyl-ACP + 1-octadec-11-enoyl-sn-glycerol 3-phosphate -> ACP + 1,2-dioctadec-11-enoyl-sn-glycerol 3-phosphate | cytosol | 2.3.1.51 | NZ_AP017305_1_261371_260706 | -
palmitoyl-1-acylglycerol-3-phosphate O-acyltransferase | Palmitoyl-CoA + 1-hexadecanoyl-sn-glycerol 3-phosphate -> CoA + 1,2-dihexadecanoyl-sn-glycerol 3-phosphate | cytosol | 2.3.1.51 | NZ_AP017305_1_261371_260706 | -
myristoyl-1-acylglycerol-3-phosphate O-acyltransferase | H+ + Myristoyl-CoA + 1-tetradecanoyl-sn-glycerol 3-phosphate -> CoA + 1,2-ditetradecanoyl-sn-glycerol 3-phosphate | cytosol | 2.3.1.51 | NZ_AP017305_1_261371_260706 | -
stearoyl-1-acylglycerol-3-phosphate O-acyltransferase | H+ + strcoa + 1-octadecanoyl-sn-glycerol 3-phosphate -> CoA + 1,2-dioctadecanoyl-sn-glycerol 3-phosphate | cytosol | 2.3.1.51 | NZ_AP017305_1_261371_260706 | -
isoheptadecanoyl-1-acylglycerol-3-phosphate O-acyltransferase | fa11coa + 1-isoheptadecanoyl-sn-glycerol 3-phosphate -> H+ + CoA + 1,2-diisoheptadecanoyl-sn-glycerol 3-phosphate | cytosol | 2.3.1.51 | NZ_AP017305_1_261371_260706 | -
anteisoheptadecanoyl-1-acylglycerol-3-phosphate O-acyltransferase | fa12coa + 1-anteisoheptadecanoyl-sn-glycerol 3-phosphate -> H+ + CoA + 1,2-dianteisoheptadecanoyl-sn-glycerol 3-phosphate | cytosol | 2.3.1.51 | NZ_AP017305_1_261371_260706 | -
isotetradecanoyl-1-acylglycerol-3-phosphate O-acyltransferase | fa1coa + 1-isotetradecanoyl-sn-glycerol 3-phosphate -> H+ + CoA + 1,2-diisotetradecanoyl-sn-glycerol 3-phosphate | cytosol | 2.3.1.51 | NZ_AP017305_1_261371_260706 | -
isopentadecanoyl-1-acylglycerol-3-phosphate O-acyltransferase | fa3coa + 1-isopentadecanoyl-sn-glycerol 3-phosphate -> H+ + CoA + 1,2-diisopentadecanoyl-sn-glycerol 3-phosphate | cytosol | 2.3.1.51 | NZ_AP017305_1_261371_260706 | -
anteisopentadecanoyl-1-acylglycerol-3-phosphate O-acyltransferase | fa4coa + 1-anteisopentadecanoyl-sn-glycerol 3-phosphate -> H+ + CoA + 1,2-dianteisopentadecanoyl-sn-glycerol 3-phosphate | cytosol | 2.3.1.51 | NZ_AP017305_1_261371_260706 | -
isohexadecanoyl-1-acylglycerol-3-phosphate O-acyltransferase | fa6coa + 1-isohexadecanoyl-sn-glycerol 3-phosphate -> H+ + CoA + 1,2-diisohexadecanoyl-sn-glycerol 3-phosphate | cytosol | 2.3.1.51 | NZ_AP017305_1_261371_260706 | -